A KEGG organism pathway
Organism: Bifidobacterium catenulatum subsp. puerorum PV20-2 (Prokaryotes > Bacteria > Actinomycetota > Bifidobacterium)
The steps and any description are KEGG's general ones. This genome's genes are matched to them by orthology.
Only part of this genome's gene assignments is listed here.

## Reactions
dTDP-glucose => dTDP-4-oxo-6-deoxy-D-glucose. dTDP-glucose <=> dTDP-4-oxo-6-deoxy-D-glucose + H2O (R06513, EC 4.2.1.46). Catalysed by dTDP-glucose 4,6-dehydratase: AH68_09300.

This pathway is Streptomycin biosynthesis - Bifidobacterium catenulatum subsp. puerorum PV20-2.
KEGG pathway bka00521
Class: Metabolism > Biosynthesis of other secondary metabolites
